AGORA2 Helicobacter pylori GAMchJs114i: Xenobiotics metabolism
Organism: Helicobacter pylori GAMchJs114i
23 reactions and 14 genes.
Reactions are grouped by the subsystem they have in other AGORA2 strains.

reaction | equation | compartment | EC | gene rule | PMID
alcophosphamide:NAD+ oxidoreductase | Aldophosphamide + H+ + NADH ⇌ Alcophosphamide + NAD+ | cytoplasm | - | HMPREF1432_RS08070 or WP_025450048.1 or HMPREF1432_RS05010 | -
2-carboxybenzaldehyde dehydrogenase | H2O + NAD+ + o-Formylbenzoic acid ⇌ 2 H+ + NADH + Phthalate | cytoplasm | - | WP_001974131.1 or HMPREF1432_RS09470 | -
2-chloro-2,5-dihydro-5-oxofuran-2-acetate lyase | H+ + 2,3,5-Trichloro-cis,cis-muconate ⇌ Hydrochloric Acid + 2,5-Dichloro-carboxymethylenebut-2-en-4-olide | cytoplasm | - | WP_001973712.1 or WP_001973100.1 | -
3-Chloro-cis,cis-muconate cycloisomerisation | 3-Chloro-cis,cis-muconate + H+ ⇌ Hydrochloric Acid + 4-Carboxymethylenebut-2-en-4-olide | cytoplasm | - | WP_001973100.1 or WP_001973712.1 | -
2,5-Dichloro-cis,cis-muconate synthase | Hydrochloric Acid + trans-2-Chlorodienelactone ⇌ 2,5-Dichloro-cis,cis-muconate + H+ | cytoplasm | - | WP_001973100.1 or WP_001973712.1 | -
cis-3-Chloro-2-propene-1-ol:NAD+ oxidoreductase | cis-3-Chloro-2-propene-1-ol + NAD+ ⇌ cis-3-Chloroallyl aldehyde + H+ + NADH | cytoplasm | - | HMPREF1432_RS05010 or WP_025450048.1 or HMPREF1432_RS08070 | -
5-deoxy-5-fluorocytidine aminohydrolase | 5-Deoxy-5-fluorocytidine + H2O + H+ ⇌ 5-Deoxy-5-fluorouridine + Ammonium | cytoplasm | - | HMPREF1432_RS05945 | -
formaldehyde:NAD+ oxidoreductase (mycothiol-formylating) | formaldehyde + Mycothiol + NAD+ ⇌ H+ + NADH + S-Formylmycothiol | cytoplasm | - | HMPREF1432_RS09470 or WP_001974131.1 | -
5-fluoromuconolactone lyase (decyclizing) | 2-Fluoro-cis,cis-muconate + H+ ⇌ 5-Fluoromuconolactone | cytoplasm | - | WP_001973712.1 or WP_001973100.1 | -
5-fluorouridine monophosphate:diphosphate phospho-alpha-D-ribosyl-transferase | 5-Fluorouracil + H+ + 5-Phospho-alpha-D-ribose 1-diphosphate ⇌ 5-Fluorouridine monophosphate + Diphosphate | cytoplasm | - | WP_025450017.1 | -
ATP:guanidinoethyyl-methyl-phosphate phosphotransferase | ATP + Guanidinoethyl methyl phosphate ⇌ ADP + H+ + N-Phosphoguanidinoethyl methyl phosphate | cytoplasm | - | HMPREF1432_RS07475 | -
Trichloroethanol:NAD+ Oxidoreductase | Chloral Hydrate + H+ + NADH → Trichloroethanol + H2O + NAD+ | cytoplasm | 1.1.1.1 | HMPREF1432_RS08070 or WP_025450048.1 or HMPREF1432_RS05010 | -
4-Hydroxymethylsalicylaldehyde: NAD+ Oxidoreductase | 2-Hydroxy-4-hydroxymethyl-benzaldehyde + H2O + NAD+ ⇌ 4-Hydroxymethylsalicylate + 2 H+ + NADH | cytoplasm | - | HMPREF1432_RS09470 or WP_001974131.1 | -
1-Hydroxy-2-naphthaldehyde: NAD+ Oxidoreductase | 1-Hydroxy-2-naphthaldehyde + H2O + NAD+ ⇌ 1-Hydroxy-2-naphthoate + 2 H+ + NADH | cytoplasm | - | WP_001974131.1 or HMPREF1432_RS09470 | -
4-hydroxy-5-phenyltetrahydro-1,3-oxazin-2-one:NAD+ oxidoreductase | 4-Hydroxy-5-phenyltetrahydro-1,3-oxazin-2-one + NAD+ ⇌ 5-Phenyl-1,3-oxazinane-2,4-dione + H+ + NADH | cytoplasm | - | HMPREF1432_RS05010 or WP_025450048.1 or HMPREF1432_RS08070 | -
ATP:5-methyldeoxycytidine-5-phosphate phosphotransferase | ATP + Deoxy-5-methylcytidylate ⇌ 5-Methyldeoxycytidine diphosphate + ADP | cytoplasm | - | WP_001148063.1 | -
3-Methylsalicylaldehyde: NAD+ Oxidoreductase | H2O + 2-Hydroxy-3-methylbenzaldehyde + NAD+ ⇌ 3-Methylsalicylate + 2 H+ + NADH | cytoplasm | - | HMPREF1432_RS09470 or WP_001974131.1 | -
1-Naphthaldehyde: NAD+ Oxidoreductase | 1-Naphthaldehyde + H2O + NAD+ ⇌ alpha-Naphthoic acid + 2 H+ + NADH | cytoplasm | - | HMPREF1432_RS09470 or WP_001974131.1 | -
2-Naphthaldehyde: NAD+ Oxidoreductase | 2-Naphthaldehyde + H2O + NAD+ ⇌ beta-Naphthoic acid + 2 H+ + NADH | cytoplasm | - | WP_001974131.1 or HMPREF1432_RS09470 | -
2-phenyl-1,3-propanediol monocarbamate:NAD+ oxidoreductase | 2-Phenyl-1,3-propanediol monocarbamate + NAD+ ⇌ 3-Carbamoyl-2-phenylpropionaldehyde + H+ + NADH | cytoplasm | - | HMPREF1432_RS05010 or HMPREF1432_RS08070 or WP_025450048.1 | -
trans-3-Chloro-2-propene-1-ol:NAD+ oxidoreductase | NAD+ + trans-3-Chloro-2-propene-1-ol ⇌ H+ + NADH + trans-3-Chloroallyl aldehyde | cytoplasm | - | WP_025450048.1 or HMPREF1432_RS08070 or HMPREF1432_RS05010 | -
6-thioinosine 5-monophosphate:NAD+ oxidoreductase | 6-Thioinosine 5-monophosphate + H2O + NAD+ ⇌ 6-Thioxanthine 5-monophosphate + H+ + NADH | cytoplasm | - | WP_001974034.1 | -
ATP:viomycin O-phosphotransferase | ATP + Viomycin ⇌ ADP + H+ + O-Phosphoviomycin | cytoplasm | - | HMPREF1432_RS07660 or WP_001973607.1 | -

Genes: HMPREF1432_RS08070, WP_025450048.1, HMPREF1432_RS05010, WP_001974131.1, HMPREF1432_RS09470, WP_001973712.1, WP_001973100.1, HMPREF1432_RS05945, WP_025450017.1, HMPREF1432_RS07475, WP_001148063.1, WP_001974034.1, HMPREF1432_RS07660, WP_001973607.1